Thiamine metabolism in Salmonella enterica subsp enterica serovar Newport str CVM 19449
Subsystem of AGORA2 Salmonella enterica subsp enterica serovar Newport str CVM 19449, a genome-scale metabolic model of Salmonella enterica subsp enterica serovar Newport str CVM 19449, version 2.01. It holds 14 reactions and 21 genes.

- 5-amino-1-(5-phospho-D-ribosyl)imidazole + Water => 4-Amino-5-hydroxymethyl-2-methylpyrimidine + glycolaldehyde + 0.5 O2 + hydrogenphosphate in the cytosol. 4-amino-5-hydroxymethyl-2-methylpyrimidine synthetase, encoded by SEEN449_RS28925. MetaNetX MNXR80464.
- 4-Amino-5-hydroxymethyl-2-methylpyrimidine + ATP => 4-Amino-2-methyl-5-phosphomethylpyrimidine + ADP + proton in the cytosol. hydroxymethylpyrimidine kinase (ATP) (EC 2.7.1.49), encoded by SEEN449_RS36395. MetaNetX MNXR2985.
- 4-Amino-2-methyl-5-phosphomethylpyrimidine + ATP => 2-Methyl-4-amino-5-hydroxymethylpyrimidine diphosphate + ADP in the cytosol. phosphomethylpyrimidine kinase (EC 2.7.4.7), encoded by 796736.3.2706_18.peg. MetaNetX MNXR69768.
- 2-Methyl-4-amino-5-hydroxymethylpyrimidine diphosphate + 4-Methyl-5-(2-phosphoethyl)-thiazole + proton => Diphosphate + Thiamin monophosphate in the cytosol. thiamine-phosphate diphosphorylase (EC 2.5.1.3), encoded by SEEN449_RS28930. MetaNetX MNXR55960.
- ATP + Thiamin monophosphate => ADP + Thiamine diphosphate in the cytosol. thiamine-phosphate kinase (EC 2.7.4.16), encoded by WP_000742083.1 or SEEN449_RS35110.
- 2-Methyl-4-amino-5-hydroxymethylpyrimidine diphosphate + 4-Methyl-5-[2-(phosphonooxy)ethyl]-1,3-thiazole-2-carboxylate + 2 proton <=> Carbon dioxide + Diphosphate + Thiamin monophosphate in the cytosol. Thiamine-phosphate diphosphorylase, encoded by 796736.3.1122_5.peg.
- 5-amino-1-(5-phospho-D-ribosyl)imidazole + Water + Nicotinamide adenine dinucleotide => 4-Amino-2-methyl-5-phosphomethylpyrimidine + 2 Formate + 3 proton + Nicotinamide adenine dinucleotide - reduced in the cytosol. 4-amino-2-methyl-5-phosphomethylpyrimidine synthetase, no gene assigned. MetaNetX MNXR68362.
- 5-amino-1-(5-phospho-D-ribosyl)imidazole + S-Adenosyl-L-methionine => 4-Amino-2-methyl-5-phosphomethylpyrimidine + carbon monoxide + 5-Deoxyadenosine + Formate + 2 proton + L-methionine in the cytosol. 4-amino-2-methyl-5-phosphomethylpyrimidine synthetase, encoded by 796736.3.1121_16.peg.
- Adenylyl-[ThiS protein] + S-sulfanylcysteine-[IscS protein] + Nicotinamide adenine dinucleotide phosphate - reduced <=> AMP + HS-[IscS protein] + Nicotinamide adenine dinucleotide phosphate + Thiocarboxy-[ThiS protein] in the cytosol. tRNA uracil 4-sulfurtransferase, encoded by 796736.3.2442_21.peg.
- 1-deoxy-D-xylulose 5-phosphate + Iminoglycine + Thiocarboxy-[ThiS protein] <=> 2-[(2R,5Z)-2-Carboxy-4-methylthiazol-5(2H)-ylidene]ethyl phosphate + 2 Water + proton + [ThiS protein] in the cytosol. Thiazole synthase, encoded by 796736.3.1125.peg.
- ATP + L-cysteine + 1-deoxy-D-xylulose 5-phosphate + L-tyrosine => 4-Hydroxy-benzyl alcohol + 4-Methyl-5-(2-phosphoethyl)-thiazole + L-alanine + AMP + Carbon dioxide + Water + proton + Diphosphate in the cytosol. thiazole phosphate synthesis, encoded by SEEN449_RS28945 and (WP_001166841.1 or SEEN449_RS28940) and SEEN449_RS28935 and unknown genes and WP_000143859.1. MetaNetX MNXR69971.
- ATP + Thiamin => ADP + proton + Thiamin monophosphate in the cytosol. thiamine kinase (EC 2.7.1.89), encoded by WP_001257323.1 or SEEN449_RS43940.
- Water + Thiamin => 4-Amino-5-hydroxymethyl-2-methylpyrimidine + 4-Methyl-5-(2-hydroxyethyl)-thiazole + proton in the cytosol. thiaminase (EC 3.5.99.2), encoded by SEEN449_RS39845 or WP_001237059.1. MetaNetX MNXR5106.
- 4-Methyl-5-(2-hydroxyethyl)-thiazole + ATP => 4-Methyl-5-(2-phosphoethyl)-thiazole + ADP + proton in the cytosol. hydroxyethylthiazole kinase (EC 2.7.1.50), encoded by SEEN449_RS36390 or WP_001182158.1. MetaNetX MNXR2946.

Genes: SEEN449_RS28925, 796736.3.1121_16.peg, 796736.3.1125.peg, SEEN449_RS36390, WP_001182158.1, SEEN449_RS36395, 796736.3.2706_18.peg, 796736.3.2442_21.peg, SEEN449_RS28945, WP_001166841.1, SEEN449_RS28940, SEEN449_RS28935, WP_000143859.1, WP_001257323.1, SEEN449_RS43940, SEEN449_RS39845, WP_001237059.1, WP_000742083.1, SEEN449_RS35110, SEEN449_RS28930, 796736.3.1122_5.peg